Tetrahydrobiopterin metabolism in Staphylococcus aureus subsp aureus 21264
Subsystem of AGORA2 Staphylococcus aureus subsp aureus 21264, a genome-scale metabolic model of Staphylococcus aureus subsp aureus 21264, version 2.01. It holds 3 reactions and 2 genes.

- 6,7-dihydrobiopterin + proton + Nicotinamide adenine dinucleotide - reduced => Nicotinamide adenine dinucleotide + 5,6,7,8-tetrahydrobiopterin in the cytosol. 6, 7-Dihydropteridine Reductase (EC 1.5.1.34), encoded by SA21264_RS06255.
- GTP + Water => 7,8-dihydroneopterin 3-triphosphate(4-) + Formate + proton in the cytosol. GTP Cyclohydrolase I (EC 3.5.4.16), encoded by 904746.3.2032_2.peg.
- 6,7-dihydrobiopterin + proton + Nicotinamide adenine dinucleotide phosphate - reduced => Nicotinamide adenine dinucleotide phosphate + 5,6,7,8-tetrahydrobiopterin in the cytosol. NADPH:6, 7-Dihydropteridine Oxidoreductase Ec:1.5.1.34, encoded by SA21264_RS06255.